Pseudomonas_mandelii (AuReMe/HoloInteract): 2-deoxy-D-ribose degradation II
Organism: Pseudomonas mandelii
3 reactions and 9 genes.

1. acetoacetate--CoA ligase
   CoA + acetoacetate + ATP → acetoacetyl-CoA + diphosphate + AMP  (cytosol)
   Genes: K3369_RS16915

2. acetyl-CoA C-acyltransferase FadA
   2 acetyl-CoA ⇌ acetoacetyl-CoA + CoA  (cytosol)
   Genes: (K3369_RS14760) or (K3369_RS21455) or (K3369_RS22225) or (K3369_RS18870) or (K3369_RS04235) or (K3369_RS15580)

3. glycerate kinase
   D-glycerate + ATP → H+ + 2-phospho-D-glycerate + ADP  (cytosol)
   Genes: (K3369_RS14560) or (K3369_RS22975)